aerobic respiration I (cytochrome c) in an organism or community that the file does not name
Subsystem of ecoli_k12_genome (kshitijtandon/fisabio-gapseq-workshop), a genome-scale metabolic model of an organism or community that the file does not name. It holds 20 reactions and 25 genes.

reaction | equation | compartment | EC | gene rule | PMID
Ferrocytochrome-c:oxygen oxidoreductase | 4 H+ + O2 + 4 Cytochrome c2+ -> 2 H2O + 4 Cytochrome c3+ | cytosol | 1.9.3.1 | NP_414965.1 | -
quinone reductase | H+ + NADH + Menaquinone 7 -> NAD + mql7 | cytosol | 7.1.1.2, 1.6.5.3 | (NP_416779.2 and (NP_416780.1 or NP_416781.1 or NP_416982.1 or NP_417201.1) and NP_416783.1 and NP_416785.1 and NP_416786.4 and NP_416787.1 and NP_416789.2 and (NP_416977.1 or NP_417203.1)) or NP_414588.1 or NP_415524.1 | -
NADH:ubiquinone oxidoreductase | H+ + NADH + Q -> NAD + QH2 | cytosol | 1.6.5.9 | NP_416779.2 and (NP_416780.1 or NP_416781.1 or NP_416784.1 or NP_416791.3 or NP_416982.1 or NP_417201.1) and NP_416783.1 and NP_416785.1 and NP_416786.4 and NP_416787.1 and NP_416788.1 and NP_416789.2 and (NP_416790.1 or NP_416977.1 or NP_417203.1) | -
NADH dehydrogenase (ubiquinone-8 & 3 protons) (periplasm) | 5 H+ [cytosol] + NADH [cytosol] + Ubiquinone-8 [cytosol] <-> NAD [cytosol] + 4 H+ [extracellular space] + Ubiquinol-8 [cytosol] | several | 7.1.1.2, 1.6.5.3 | NP_416779.2 and (NP_416780.1 or NP_416781.1 or NP_416982.1 or NP_417201.1) and NP_416783.1 and NP_416785.1 and NP_416786.4 and NP_416787.1 and NP_416789.2 and (NP_416977.1 or NP_417203.1) | -
dihydronicotinamide adenine dinucleotide-coenzyme Q reductase | H+ + NADH + Ubiquinone-8 -> NAD + Ubiquinol-8 | cytosol | 7.1.1.2, 1.6.5.3 | NP_416779.2 and (NP_416780.1 or NP_416781.1 or NP_416982.1 or NP_417201.1) and NP_416783.1 and NP_416785.1 and NP_416786.4 and NP_416787.1 and NP_416789.2 and (NP_416977.1 or NP_417203.1) | -
Complex I dehydrogenase | H+ + NADH + Ubiquinone-6 -> NAD + Ubiquinol-6 | cytosol | 7.1.1.2, 1.6.5.3 | NP_416779.2 and (NP_416780.1 or NP_416781.1 or NP_416982.1 or NP_417201.1) and NP_416783.1 and NP_416785.1 and NP_416786.4 and NP_416787.1 and NP_416789.2 and (NP_416977.1 or NP_417203.1) | -
NADH dehydrogenase (menaquinone-7 & 4 protons) | 5 H+ [cytosol] + NADH [cytosol] + Menaquinone 7 [cytosol] -> NAD [cytosol] + 4 H+ [extracellular space] + mql7 [cytosol] | several | 7.1.1.2, 1.6.5.3 | NP_416779.2 and (NP_416780.1 or NP_416781.1 or NP_416982.1 or NP_417201.1) and NP_416783.1 and NP_416785.1 and NP_416786.4 and NP_416787.1 and NP_416789.2 and (NP_416977.1 or NP_417203.1) | -
NADH dehydrogenase (methylmenaquinone-7 & 4 protons) | 5 H+ [cytosol] + NADH [cytosol] + methylmenaquinone 7 [cytosol] <-> NAD [cytosol] + 4 H+ [extracellular space] + methymenaquinol 7 [cytosol] | several | 7.1.1.2, 1.6.5.3 | NP_416779.2 and (NP_416780.1 or NP_416781.1 or NP_416982.1 or NP_417201.1) and NP_416783.1 and NP_416785.1 and NP_416786.4 and NP_416787.1 and NP_416789.2 and (NP_416977.1 or NP_417203.1) | -
fumarate reductase | Fumarate + Menaquinol 8 -> Succinate + Menaquinone 8 | cytosol | 1.3.5.1 | (NP_415251.1 or NP_415252.1 or NP_418578.1) and NP_418575.1 and NP_418576.1 | -
fumarate reductase complex (i.e. FRD, involved in anaerobic respiration, repressed in aerobic respiration) | Succinate + Ubiquinone-8 -> Fumarate + Ubiquinol-8 | cytosol | 1.3.5.1 | (NP_415251.1 or NP_415252.1 or NP_417069.1 or NP_418578.1) and NP_418575.1 and NP_418576.1 | -
fumarate reductase | Fumarate + 2-Demethylmenaquinol 8 -> Succinate + 2-Demethylmenaquinone 8 | cytosol | 1.3.5.1 | (NP_415251.1 or NP_415252.1 or NP_418578.1) and NP_418575.1 and NP_418576.1 | -
Succinic dehydrogenase | Succinate + Ubiquinone-6 -> Fumarate + Ubiquinol-6 | cytosol | 1.3.5.1 | (NP_415251.1 or NP_415252.1 or NP_417069.1 or NP_418578.1) and NP_418575.1 and NP_418576.1 | -
succinate dehydrogenase (menaquinol 7:0 proton) | Fumarate [cytosol] + mql7 [extracellular space] <-> Succinate [cytosol] + Menaquinone 7 [extracellular space] | several | 1.3.5.1 | (NP_415251.1 or NP_415252.1 or NP_418578.1) and NP_418575.1 and NP_418576.1 | -
succinate dehydrogenase (methylmenaquinol 7: 0proton) | Fumarate [cytosol] + methymenaquinol 7 [extracellular space] -> Succinate [cytosol] + methylmenaquinone 7 [extracellular space] | several | 1.3.5.1 | (NP_415251.1 or NP_415252.1 or NP_418578.1) and NP_418575.1 and NP_418576.1 | -
quinone reductase | H+ + NADH + 2-Demethylmenaquinone 8 -> NAD + 2-Demethylmenaquinol 8 | cytosol | 7.1.1.2, 1.6.5.3 | (NP_416779.2 and (NP_416780.1 or NP_416781.1 or NP_416982.1 or NP_417201.1) and NP_416783.1 and NP_416785.1 and NP_416786.4 and NP_416787.1 and NP_416789.2 and (NP_416977.1 or NP_417203.1)) or NP_414588.1 or NP_415524.1 | -
NADH dehydrogenase (demethylmenaquinone-8 & 3 protons) (periplasm) | NAD [cytosol] + 3 H+ [extracellular space] + 2-Demethylmenaquinol 8 [cytosol] -> 4 H+ [cytosol] + NADH [cytosol] + 2-Demethylmenaquinone 8 [cytosol] | several | 7.1.1.2, 1.6.5.3 | NP_416779.2 and (NP_416780.1 or NP_416781.1 or NP_416982.1 or NP_417201.1) and NP_416783.1 and NP_416785.1 and NP_416786.4 and NP_416787.1 and NP_416789.2 and (NP_416977.1 or NP_417203.1) | -
NADH dehydrogenase (demethylmenaquinone-8 & 2.8 protons) | 3.8 H+ [cytosol] + NADH [cytosol] + 2-Demethylmenaquinone 8 [cytosol] -> NAD [cytosol] + 2.8 H+ [extracellular space] + 2-Demethylmenaquinol 8 [cytosol] | several | 7.1.1.2, 1.6.5.3 | NP_416779.2 and (NP_416780.1 or NP_416781.1 or NP_416982.1 or NP_417201.1) and NP_416783.1 and NP_416785.1 and NP_416786.4 and NP_416787.1 and NP_416789.2 and (NP_416977.1 or NP_417203.1) | -
NADH dehydrogenase (menaquinone-8 & 0 protons) | H+ + NADH + Menaquinone 8 -> NAD + Menaquinol 8 | cytosol | 7.1.1.2, 1.6.5.3 | NP_416779.2 and (NP_416780.1 or NP_416781.1 or NP_416982.1 or NP_417201.1) and NP_416783.1 and NP_416785.1 and NP_416786.4 and NP_416787.1 and NP_416789.2 and (NP_416977.1 or NP_417203.1) | -
NADH dehydrogenase (menaquinone-8 & 3 protons) (periplasm) | NAD [cytosol] + 3 H+ [extracellular space] + Menaquinol 8 [cytosol] -> 4 H+ [cytosol] + NADH [cytosol] + Menaquinone 8 [cytosol] | several | 7.1.1.2, 1.6.5.3 | NP_416779.2 and (NP_416780.1 or NP_416781.1 or NP_416982.1 or NP_417201.1) and NP_416783.1 and NP_416785.1 and NP_416786.4 and NP_416787.1 and NP_416789.2 and (NP_416977.1 or NP_417203.1) | -
NADH dehydrogenase (menaquinone-8 & 2 protons) | 3 H+ [cytosol] + NADH [cytosol] + Menaquinone 8 [cytosol] -> NAD [cytosol] + 2 H+ [extracellular space] + Menaquinol 8 [cytosol] | several | 7.1.1.2, 1.6.5.3 | NP_416779.2 and (NP_416780.1 or NP_416781.1 or NP_416982.1 or NP_417201.1) and NP_416783.1 and NP_416785.1 and NP_416786.4 and NP_416787.1 and NP_416789.2 and (NP_416977.1 or NP_417203.1) | -

Genes: NP_414965.1, NP_416779.2, NP_416780.1, NP_416781.1, NP_416982.1, NP_417201.1, NP_416783.1, NP_416785.1, NP_416786.4, NP_416787.1, NP_416789.2, NP_416977.1, NP_417203.1, NP_414588.1, NP_415524.1, NP_416784.1, NP_416791.3, NP_416788.1, NP_416790.1, NP_415251.1, NP_415252.1, NP_418578.1, NP_418575.1, NP_418576.1, NP_417069.1